One subsystem of KBase model GCF_000835165.1, a genome-scale metabolic model of Corynebacterium marinum DSM 44953: 3 reactions and 2 genes.
The model file names no subsystems; reactions are grouped by the subsystem or pathway that their identifiers have in BiGG, VMH, KEGG or MetaCyc, so a group may be only a fragment of its pathway.

1. 1D-myo-Inositol 1-phosphate phosphohydrolase, EC 3.1.3.25
   H2O + Inositol 1-phosphate → Phosphate + L-Inositol  (cytosol)
   Genes: B840_RS07130
   KEGG R01185

2. myo-Inositol-1-phosphate synthase
   Inositol 1-phosphate ⇌ D-glucose-6-phosphate  (cytosol)
   Genes: B840_RS11925

3. 1D-myo-Inositol 4-phosphate phosphohydrolase, EC 3.1.3.25
   H2O + Inositol 4-phosphate → Phosphate + L-Inositol  (cytosol)
   Genes: B840_RS07130
   KEGG R01186

Genes: B840_RS07130, B840_RS11925

Subsystem: Inositol phosphate metabolism